One subsystem of S75_minglc_871_04-11-2021 (andreas-wagner-uzh/community-assembly-2022), a genome-scale metabolic model of an organism or community that the file does not name: 7 reactions.
The model file names no subsystems; reactions are grouped by the subsystem or pathway that their identifiers have in BiGG, VMH, KEGG or MetaCyc, so a group may be only a fragment of its pathway.

reaction | equation | compartment | EC | gene rule | PMID
2-amino-2-deoxy-D-gluconate ammonia-lyase | Glucosaminate => NH3 + 2ddglcn | cytosol | - | - | -
beta-D-Glucose:NADP+ 1-oxoreductase | NADP + beta-D-Glucose <=> NADPH + H+ + Gluconolactone | cytosol | - | - | -
D-Glucono-1,5-lactone lactonohydrolase | H2O + Gluconolactone => glcn | cytosol | - | - | -
D-gluconate:NADP+ oxidoreductase | NADP + glcn <=> NADPH + H+ + 2dhguln | cytosol | - | - | -
beta-D-Glucose-6-phosphate:NADP+ 1-oxoreductase | NADP + beta-D-Glucose 6-phosphate => NADPH + H+ + 6pgl | cytosol | - | - | -
2-dehydro-3-deoxy-D-gluconate-6-phosphate | 2ddg6p <=> Pyruvate + Glyceraldehyde3-phosphate | cytosol | - | - | -
Sedoheptulose-7-phosphate:D-glyceraldehyde-3-phosphate | Glyceraldehyde3-phosphate + s7p <=> D-fructose-6-phosphate + D-Erythrose4-phosphate | cytosol | - | - | -

Subsystem: Pentose phosphate pathway